AGORA2 Faecalibacterium cf ERR1022328: Peptide metabolism
Organism: Faecalibacterium cf ERR1022328
18 reactions and 2 genes.

1. Hydrolysis of L-alanyl-L-aspartate (ALAASP1c), EC 3.4.11.23
   L-alanyl-L-aspartate + Water <-> L-alanine + L-aspartate  (cytosol)
   Genes: ERR1022328.contigs.RAST.CDS.2154 or ERR1022328.contigs.RAST.CDS.2074

2. Hydrolysis of L-alanyl-L-glutamine (ALAGLN1c), EC 3.4.11.23
   L-alanyl-L-glutamine + Water <-> L-alanine + L-glutamine  (cytosol)
   Genes: ERR1022328.contigs.RAST.CDS.2154 or ERR1022328.contigs.RAST.CDS.2074

3. Hydrolysis of L-alanyl-L-glutamate (ALAGLU1c), EC 3.4.11.23
   L-alanyl-L-glutamate + Water <-> L-alanine + L-glutamate  (cytosol)
   Genes: ERR1022328.contigs.RAST.CDS.2154 or ERR1022328.contigs.RAST.CDS.2074

4. Hydrolysis of L-alanylglycine (ALAGLY1c), EC 3.4.11.23
   L-alanylglycine + Water <-> L-alanine + Glycine  (cytosol)
   Genes: ERR1022328.contigs.RAST.CDS.2154 or ERR1022328.contigs.RAST.CDS.2074

5. Hydrolysis of L-alanyl-L-histidine (ALAHIS1c), EC 3.4.11.23
   L-alanyl-L-histidine + Water <-> L-alanine + L-histidine  (cytosol)
   Genes: ERR1022328.contigs.RAST.CDS.2154 or ERR1022328.contigs.RAST.CDS.2074

6. Hydrolysis of L-alanyl-L-leucine (ALALEU1c), EC 3.4.11.23
   L-alanyl-L-leucine + Water <-> L-alanine + L-leucine  (cytosol)
   Genes: ERR1022328.contigs.RAST.CDS.2154 or ERR1022328.contigs.RAST.CDS.2074

7. Hydrolysis of L-alanyl-L-threonine (ALATHR1c), EC 3.4.11.23
   L-alanyl-L-threonine + Water <-> L-alanine + L-threonine  (cytosol)
   Genes: ERR1022328.contigs.RAST.CDS.2154 or ERR1022328.contigs.RAST.CDS.2074

8. Hydrolysis of L-methionyl-L-alanine (METALA1c), EC 3.4.11.23
   Water + L-methionyl-L-alanine <-> L-alanine + L-methionine  (cytosol)
   Genes: ERR1022328.contigs.RAST.CDS.2154 or ERR1022328.contigs.RAST.CDS.2074

9. Hydrolysis of Glycyl-L-methionine (GLYMET1c), EC 3.4.11.23
   Glycyl-L-methionine + Water <-> Glycine + L-methionine  (cytosol)
   Genes: ERR1022328.contigs.RAST.CDS.2154 or ERR1022328.contigs.RAST.CDS.2074

10. Hydrolysis of Glycyl-L-asparagine (GLYASN1c), EC 3.4.11.23
   Glycyl-L-asparagine + Water <-> L-asparagine + Glycine  (cytosol)
   Genes: ERR1022328.contigs.RAST.CDS.2154 or ERR1022328.contigs.RAST.CDS.2074

11. Hydrolysis of Glycyl-L-aspartate (GLYASP1c), EC 3.4.11.23
   Glycyl-L-aspartate + Water <-> L-aspartate + Glycine  (cytosol)
   Genes: ERR1022328.contigs.RAST.CDS.2154 or ERR1022328.contigs.RAST.CDS.2074

12. Hydrolysis of Glycyl-L-glutamine (GLYGLN1c), EC 3.4.11.23
   Glycyl-L-glutamine + Water <-> L-glutamine + Glycine  (cytosol)
   Genes: ERR1022328.contigs.RAST.CDS.2154 or ERR1022328.contigs.RAST.CDS.2074

13. Hydrolysis of Glycyl-L-glutamate (GLYGLU1c), EC 3.4.11.23
   Glycyl-L-glutamate + Water <-> L-glutamate + Glycine  (cytosol)
   Genes: ERR1022328.contigs.RAST.CDS.2154 or ERR1022328.contigs.RAST.CDS.2074

14. Hydrolysis of Glycylleucine (GLYLEUHYDROc), EC 3.4.11.2
   Glycylleucine + Water <-> Glycine + L-leucine  (cytosol)
   Genes: ERR1022328.contigs.RAST.CDS.2154 or ERR1022328.contigs.RAST.CDS.2074

15. Hydrolysis of Glycylphenylalanine (GLYPHEHYc), EC 3.4.11.2
   Glycylphenylalanine + Water <-> Glycine + L-phenylalanine  (cytosol)
   Genes: ERR1022328.contigs.RAST.CDS.2154 or ERR1022328.contigs.RAST.CDS.2074

16. Hydrolysis of Prolylglycine (GLYPROPRO1c), EC 3.4.13.18
   Glycylproline + Water <-> Glycine + L-proline  (cytosol)
   Genes: ERR1022328.contigs.RAST.CDS.2154 or ERR1022328.contigs.RAST.CDS.2074

17. Hydrolysis of Glycyl-L-tyrosine (GLYTYR1c), EC 3.4.11.23
   Glycyl-L-tyrosine + Water <-> Glycine + L-tyrosine  (cytosol)
   Genes: ERR1022328.contigs.RAST.CDS.2154 or ERR1022328.contigs.RAST.CDS.2074

18. Gly-Cys aminopeptidase (AMPTASEGC)
   Gly-Cys + Water -> L-cysteine + Glycine  (cytosol)
   Genes: ERR1022328.contigs.RAST.CDS.2154 or ERR1022328.contigs.RAST.CDS.2074